De Novo Triacylglycerol Biosynthesis TG(14:0/20:4(5Z,8Z,11Z,14Z)/18:0) (PW169203)

Organism: Rattus norvegicus
Category: Metabolic
Propagated by homology from PW017531

Description:
A triglyceride (TG, triacylglycerol, TAG, or triacylglyceride) is an ester derived from glycerol and three fatty acids. Triglycerides are the main constituents of body fat in humans and other animals, as well as vegetable fat. They are also present in the blood to enable the bidirectional transference of adipose fat and blood glucose from the liver, and are a major component of human skin oils. (Wikipedia) De novo biosynthesis of triglycerides is also known as the phosphatidic acid pathway, and it is mainly associated with the liver and adipose tissue. All membrane-localized enzymes are coloured dark green in the image. First, dihydroxyacetone phosphate (or glycerone phosphate) from glycolysis is used by the cytosolic enzyme glycerol-3-phosphate dehydrogenase [NAD(+)] to synthesize sn-glycerol 3-phosphate. Second, the mitochondrial outer membrane enzyme glycerol-3-phosphate acyltransferase esterifies an acyl-group to the sn-1 position of sn-glycerol 3-phosphate to form 1-acyl-sn-glycerol 3-phosphate (lysophosphatidic acid or LPA). The next three steps are localized to the endoplasmic reticulum membrane. The enzyme 1-acyl-sn-glycerol-3-phosphate acyltransferase converts LPA into phosphatidic acid (1,2-diacyl-sn-glycerol 3-phosphate) by esterifying an acyl-group to the sn-2 position of the glycerol backbone. Next, magnesium-dependent phosphatidate phosphatase catalyzes the conversion of phosphatidic acid into diacylglycerol. Last, the enzyme diacylglycerol O-acyltransferase synthesizes triacylglycerol from diacylglycerol and a fatty acyl-CoA.

Reactions among these elements:
1. Dihydroxyacetone phosphate + NADH => Glycerol 3-phosphate + NAD; catalysed by Glycerol-3-phosphate dehydrogenase [NAD(+)], cytoplasmic
2. Tetradecanoyl-CoA  + Glycerol 3-phosphate => Coenzyme A + LysoPA(14:0/0:0); catalysed by Glycerol-3-phosphate acyltransferase (Gpat2), glycerol-3-phosphate acyltransferase
3. LysoPA(14:0/0:0) + Arachidonyl-CoA => Coenzyme A + PA(14:0/20:4(5Z,8Z,11Z,14Z)); catalysed by 1-Acyl-sn-glycerol-3-phosphate acyltransferase
4. PA(14:0/20:4(5Z,8Z,11Z,14Z)) + Water => DG(14:0/20:4(5Z,8Z,11Z,14Z)/0:0) + Phosphate; catalysed by Phosphatidate phosphatase
5. DG(14:0/20:4(5Z,8Z,11Z,14Z)/0:0) + Stearoyl-CoA => TG(14:0/20:4(5Z,8Z,11Z,14Z)/18:0) + Coenzyme A; catalysed by Diacylglycerol O-acyltransferase

Proteins:
Glycerol-3-phosphate dehydrogenase [NAD(+)], cytoplasmic (Gpd1, Q5I0F4)

Metabolites:
Arachidonyl-CoA; Coenzyme A; DG(14:0/20:4(5Z,8Z,11Z,14Z)/0:0); Dihydroxyacetone phosphate; Glycerol 3-phosphate; Hydrogen Ion; LysoPA(14:0/0:0); NAD; NADH; PA(14:0/20:4(5Z,8Z,11Z,14Z)); Phosphate; Stearoyl-CoA; Tetradecanoyl-CoA ; TG(14:0/20:4(5Z,8Z,11Z,14Z)/18:0); Water